Carbohydrates and related molecules in an organism or community that the file does not name
Subsystem of SRR9206453.asm1 (Gibbons-Lab/2021_microbiome_course_data), a genome-scale metabolic model of an organism or community that the file does not name. It holds 6 reactions and 4 genes.
The model file names no subsystems; reactions are grouped by the subsystem or pathway that their identifiers have in BiGG, VMH, KEGG or MetaCyc, so a group may be only a fragment of its pathway.

1. Aldehyde dehydrogenase  pentanal  NAD (ALDD5), EC 1.2.1.19, 1.2.1.24, 1.2.1.3
   H2O + NAD+ + Pentanal -> 2 H+ + NADH + Pentanoate  (cytosol)

2. FORAMD, EC 3.5.1.49
   Formamide + H2O -> Formate + Ammonium  (cytosol)

3. Inositol catabolic reactions  lumped (INSCR)
   2-Inosose + ATP -> ADP + Dihydroxyacetone phosphate + 2 H+ + Malonate semialdehyde  (cytosol)
   Genes: k141_43_293

4. Alpha N arabinofuranosidase (LAAF)
   Alpha L Arabinan + 3 H2O -> 3 L-Arabinose  (extracellular space)
   Genes: k141_48_21

5. B phosphoglucomutase (PGMT_B), EC 5.4.2.6
   Beta D glucose 6 phosphate <-> Beta D Glucose 1 phosphate  (cytosol)
   Genes: k141_33_20

6. Succinate dehydrogenase (SUCD5_BS)
   FADH2 [cytosol] + 2 H+ [extracellular space] + Menaquinone 7 [cytosol] -> FAD [cytosol] + 2 H+ [cytosol] + Menaquinol 7 [cytosol]
   Genes: k141_0_72

Genes: k141_43_293, k141_48_21, k141_33_20, k141_0_72